De Novo Triacylglycerol Biosynthesis TG(a-25:0/a-25:0/16:0) (SMP0103535, PW104575)

Organism: Mus musculus
Category: Metabolic

Summary:
A triglyceride (TG, triacylglycerol, TAG, or triacylglyceride) is an ester derived from glycerol and three fatty acids. Triglycerides are the main constituents of body fat in humans and other animals, as well as vegetable fat. They are also present in the blood to enable the bidirectional transference of adipose fat and blood glucose from the liver, and are a major component of human skin oils (Wikipedia). De novo biosynthesis of triglycerides is also known as the phosphatidic acid pathway, and it is mainly associated with the liver and adipose tissue. All membrane-localized enzymes are coloured dark green in the image. First, dihydroxyacetone phosphate (or glycerone phosphate) from glycolysis is used by the cytosolic enzyme glycerol-3-phosphate dehydrogenase [NAD(+)] to synthesize sn-glycerol 3-phosphate. Second, the mitochondrial outer membrane enzyme glycerol-3-phosphate acyltransferase esterifies an acyl-group to the sn-1 position of sn-glycerol 3-phosphate to form 1-acyl-sn-glycerol 3-phosphate (lysophosphatidic acid or LPA). The next three steps are localized to the endoplasmic reticulum membrane. The enzyme 1-acyl-sn-glycerol-3-phosphate acyltransferase converts LPA into phosphatidic acid (1,2-diacyl-sn-glycerol 3-phosphate) by esterifying an acyl-group to the sn-2 position of the glycerol backbone. Next, magnesium-dependent phosphatidate phosphatase catalyzes the conversion of phosphatidic acid into diacylglycerol. Last, the enzyme diacylglycerol O-acyltransferase synthesizes triacylglycerol from diacylglycerol and a fatty acyl-CoA.

Reactions and transport:
1. NADH + Dihydroxyacetone phosphate + Hydrogen Ion => NAD + Glycerol 3-phosphate; catalysed by Glycerol-3-phosphate dehydrogenase [NAD(+)], cytoplasmic (Gpd1)
2. Anteisopentacosanoyl-CoA + Glycerol 3-phosphate => Coenzyme A + LPA(a-25:0/0:0); catalysed by Glycerol-3-phosphate acyltransferase 1, mitochondrial (Gpam)
3. Transport: LPA(a-25:0/0:0) [Mitochondrial Outer Membrane] => LPA(a-25:0/0:0) [Endoplasmic Reticulum Membrane]
4. LPA(a-25:0/0:0) + Anteisopentacosanoyl-CoA => Coenzyme A + PA(a-25:0/a-25:0); catalysed by 1-acyl-sn-glycerol-3-phosphate acyltransferase beta (Agpat2)
5. Water + PA(a-25:0/a-25:0) => DG(a-25:0/a-25:0/0:0) + Phosphate; catalysed by Phosphatidate phosphatase LPIN1 (Lpin1)
6. DG(a-25:0/a-25:0/0:0) + Palmityl-CoA => Coenzyme A + TG(a-25:0/a-25:0/16:0); catalysed by Diacylglycerol O-acyltransferase 1 (Dgat1)

Linked pathways:
Glycolysis via Dihydroxyacetone phosphate

Proteins:
Diacylglycerol O-acyltransferase 1 (Dgat1, Q9Z2A7); Glycerol-3-phosphate acyltransferase 1, mitochondrial (Gpam, Q61586); Phosphatidate phosphatase LPIN1 (Lpin1, Q91ZP3); 1-acyl-sn-glycerol-3-phosphate acyltransferase beta (Agpat2, Q8K3K7); Glycerol-3-phosphate dehydrogenase [NAD(+)], cytoplasmic (Gpd1, P13707)

Metabolites:
Anteisopentacosanoyl-CoA; Coenzyme A; DG(a-25:0/a-25:0/0:0); Dihydroxyacetone phosphate; Glycerol 3-phosphate; Hydrogen Ion; LPA(a-25:0/0:0); NAD; NADH; PA(a-25:0/a-25:0); Palmityl-CoA; Phosphate; TG(a-25:0/a-25:0/16:0); Water